One subsystem of Path2Models BMID000000141800, a genome-scale metabolic model of Rhodopirellula baltica (strain SH1): 5 reactions and 4 genes.
The model assigns no subsystems; reactions are grouped by the KEGG pathway of their KEGG reaction, so a group may be only a fragment of its pathway. Arrows are two-way because the pipeline did not curate directions.

1. UDP-N-acetylmuramoyl-L-alanyl-D-glutamate:(L)-meso-2,6-diaminoheptanedioate gamma-ligase (ADP-forming), EC 6.3.2.13
   H(+) + UDP-N-acetylmuramoyl-L-alanyl-D-gamma-glutamyl-meso-2,6-diaminoheptanedioate(4-) + ADP + phosphate ⇌ ATP + meso-2,6-diaminopimelic acid dizwitterion + UDP-N-acetylmuramoyl-L-alanyl-D-glutamate(4-)  (intracellular)
   Genes: RB6114

2. UDP-N-acetylmuramate:NADP+ oxidoreductase, EC 1.1.1.158
   H(+) + NADH(2-) + UDP-N-acetyl-3-O-(1-carboxylatovinyl)-alpha-D-glucosamine ⇌ UDP-N-acetyl-alpha-D-muramate + NAD(+)  (intracellular)
   Genes: RB2661

3. UDP-N-acetylmuramate:NADP+ oxidoreductase, EC 1.1.1.158
   H(+) + UDP-N-acetyl-3-O-(1-carboxylatovinyl)-alpha-D-glucosamine + NADPH ⇌ NADP(+) + UDP-N-acetyl-alpha-D-muramate  (intracellular)
   Genes: RB2661

4. undecaprenyl-diphosphate phosphohydrolase, EC 3.6.1.27
   H2O + Undecaprenyl diphosphate ⇌ H(+) + ditrans,octacis-undecaprenyl phosphate + phosphate  (intracellular)
   Genes: RB7435

5. D-alanine:D-alanine ligase (ADP-forming), EC 6.3.2.4
   H(+) + D-alanyl-D-alanine + ADP + phosphate ⇌ 2 D-alanine zwitterion + ATP  (intracellular)
   Genes: RB13271

Subsystem: Peptidoglycan biosynthesis